MAG9 (Sahak212/metabolic_models): acetaldehyde biosynthesis I
Organism: an organism or community that the file does not name
17 reactions and 1 gene.

reaction | equation | compartment | EC | gene rule | PMID
rxn00543_c0: Ethanol:NAD+ oxidoreductase | NAD + Ethanol ⇌ H+ + NADH + Acetaldehyde | cytosol | 1.1.1.1 | contig_201_pilon_pilon_262168_263319 | -
rxn00763_c0: Glycerol:NAD+ oxidoreductase | NAD + Glycerol ⇌ H+ + NADH + D-Glyceraldehyde | cytosol | 1.1.1.1 | contig_201_pilon_pilon_262168_263319 | -
rxn01530_c0: Retinol:NAD+ oxidoreductase | NAD + Retinol ⇌ H+ + NADH + Retinal | cytosol | 1.1.1.1 | contig_201_pilon_pilon_262168_263319 | -
rxn01710_c0: Propane-1,3-diol:NAD+ 1-oxidoreductase | H+ + NADH + Propanal ⇌ NAD + Optal | cytosol | 1.1.1.202 | contig_201_pilon_pilon_262168_263319 | -
rxn01902_c0: Phenylethylalcohol:NAD+ oxidoreductase | NAD + 2-phenylethanol ⇌ H+ + NADH + alpha-Tolualdehyde | cytosol | 1.1.1.1 | contig_201_pilon_pilon_262168_263319 | -
rxn02996_c0: 4-Hydroxyphenylethanol:NAD+ oxidoreductase | NAD + Tyrosol ⇌ H+ + NADH + 4-Hydroxyphenylacetaldehyde | cytosol | 1.1.1.1 | contig_201_pilon_pilon_262168_263319 | -
rxn03282_c0: rxn03282 | NAD + 5beta-Cholestane-3alpha,7alpha,26-triol ⇌ H+ + NADH + 3alpha,7alpha-Dihydroxy-5beta-cholestan-26-al | cytosol | 1.1.1.1 | contig_201_pilon_pilon_262168_263319 | -
rxn03333_c0: 3,4-Dihydroxyphenylethyleneglycol:NAD+ oxidoreductase | NAD + 3,4-Dihydroxyphenylethyleneglycol ⇌ H+ + NADH + 3,4-Dihydroxymandelaldehyde | cytosol | 1.1.1.1 | contig_201_pilon_pilon_262168_263319 | -
rxn03955_c0: 3-Methylbutanol:NAD(P) oxidoreductase | NAD + Isoamyl alcohol ⇌ H+ + NADH + 3-Methylbutanal | cytosol | 1.1.1.1 | contig_201_pilon_pilon_262168_263319 | -
rxn04726_c0: 1-hydroxymethylnaphthalene:NAD+ oxidoreductase | NAD + 1-Naphthalenemethanol ⇌ H+ + NADH + 1-Naphthaldehyde | cytosol | 1.1.1.1 | contig_201_pilon_pilon_262168_263319 | -
rxn04736_c0: (2-naphthyl)methanol:NAD+ oxidoreductase | NAD + (2-Naphthyl)methanol ⇌ H+ + NADH + 2-Naphthaldehyde | cytosol | 1.1.1.1 | contig_201_pilon_pilon_262168_263319 | -
rxn04908_c0: Trichloroethanol:NAD+ oxidoreductase | H+ + NADH + Chloral hydrate → H2O + NAD + Trichloroethanol | cytosol | 1.1.1.1 | contig_201_pilon_pilon_262168_263319 | -
rxn11809_c0: alcophosphamide:NAD+ oxidoreductase | H+ + NADH + Aldophosphamide ⇌ NAD + Alcophosphamide | cytosol | 1.1.1.1 | contig_201_pilon_pilon_262168_263319 | -
rxn11834_c0: 2-phenyl-1,3-propanediol monocarbamate:NAD+ oxidoreductase | NAD + 2-Phenyl-1,3-propanediol monocarbamate ⇌ H+ + NADH + 3-Carbamoyl-2-phenylpropionaldehyde | cytosol | 1.1.1.1 | contig_201_pilon_pilon_262168_263319 | -
rxn11838_c0: 4-hydroxy-5-phenyltetrahydro-1,3-oxazin-2-one:NAD+ oxidoreductase | NAD + 4-Hydroxy-5-phenyltetrahydro-1,3-oxazin-2-one ⇌ H+ + NADH + 5-Phenyl-1,3-oxazinane-2,4-dione | cytosol | 1.1.1.1 | contig_201_pilon_pilon_262168_263319 | -
rxn14054_c0: trans-3-Chloro-2-propene-1-ol:NAD+ oxidoreductase | NAD + trans-3-Chloro-2-propene-1-ol ⇌ H+ + NADH + 3-Chloroallyl aldehyde | cytosol | 1.1.1.1 | contig_201_pilon_pilon_262168_263319 | -
rxn14089_c0: cis-3-Chloro-2-propene-1-ol:NAD+ oxidoreductase | NAD + cis-3-Chloro-2-propene-1-ol ⇌ H+ + NADH + cis-3-Chloroallyl aldehyde | cytosol | 1.1.1.1 | contig_201_pilon_pilon_262168_263319 | -